SRR9205541.asm1 (Gibbons-Lab/2021_microbiome_course_data): Metabolite Repair
Organism: an organism or community that the file does not name
8 reactions and 1 gene.
The model file names no subsystems; reactions are grouped by the subsystem or pathway that their identifiers have in BiGG, VMH, KEGG or MetaCyc, so a group may be only a fragment of its pathway.

- H2O + Nicotinamide adenine dinucleotide - reduced => (R)-NADHX in the cytosol. NADH hydratase, encoded by k141_44_29 (can also be spontaneous).
- Adenosine 5'-(3-{5-[(2S)-5-carbamoyl-2-hydroxy-3,4-dihydropyridin-1-yl]-5-deoxy-?-D-ribofuranosyl} dihydrogen diphosphate) <=> (R)-NADHX in the cytosol. NADHX epimerase, no gene assigned.
- H2O + Nicotinamide adenine dinucleotide - reduced => Adenosine 5'-(3-{5-[(2S)-5-carbamoyl-2-hydroxy-3,4-dihydropyridin-1-yl]-5-deoxy-?-D-ribofuranosyl} dihydrogen diphosphate) in the cytosol. NADH hydratase, encoded by k141_44_29 (can also be spontaneous).
- ADP + Adenosine 5'-(3-{5-[(2S)-5-carbamoyl-2-hydroxy-3,4-dihydropyridin-1-yl]-5-deoxy-?-D-ribofuranosyl} dihydrogen diphosphate) => AMP + H+ + Nicotinamide adenine dinucleotide - reduced + Phosphate in the cytosol. NADHX dehydratase, no gene assigned.
- H2O + Nicotinamide adenine dinucleotide phosphate - reduced => (R)-NADPHX in the cytosol. NADPH hydratase, encoded by k141_44_29 (can also be spontaneous).
- (R)-NADPHX <=> (S)-NADPHX in the cytosol. NADPHX epimerase, no gene assigned.
- ADP + (S)-NADPHX => AMP + H+ + Nicotinamide adenine dinucleotide phosphate - reduced + Phosphate in the cytosol. NADPHX dehydratase, no gene assigned.
- H2O + Nicotinamide adenine dinucleotide phosphate - reduced => (S)-NADPHX in the cytosol. NADPH hydratase, encoded by k141_44_29 (can also be spontaneous).